acyl-CoA conversion in Caenorhabditis elegans
Subsystem of mergedModel (LewisLabUCSD/celegans_reconciliation), a genome-scale metabolic model of Caenorhabditis elegans. It holds 16 reactions.

reaction | equation | compartment | EC | gene rule | PMID
RXN909 230 m | Stearoyl-CoA (n-C18:0CoA) -> R total Coenzyme A | mitochondrion | - | - | -
RXN909 216 m | Crotonoyl-CoA <-> R total Coenzyme A | mitochondrion | - | - | -
RXN909 217 m | Hexanoyl-CoA (n-C6:0CoA) <-> R total Coenzyme A | mitochondrion | - | - | -
RXN909 215 m | Butanoyl-CoA <-> R total Coenzyme A | mitochondrion | - | - | -
RXN909 230 c | Stearoyl-CoA (n-C18:0CoA) -> R total Coenzyme A | cytosol | - | - | -
RXN909 216 c | Crotonoyl-CoA <-> R total Coenzyme A | cytosol | - | - | -
RXN909 217 c | Hexanoyl-CoA (n-C6:0CoA) <-> R total Coenzyme A | cytosol | - | - | -
RXN909 215 c | Butanoyl-CoA <-> R total Coenzyme A | cytosol | - | - | -
RXN909 227 m | Dodecanoyl-CoA (n-C12:0CoA) -> R total Coenzyme A | mitochondrion | - | - | -
RXN909 229 c | Palmitoyl-CoA (n-C16:0CoA) -> R total Coenzyme A | cytosol | - | - | -
RXN909 229 m | Palmitoyl-CoA (n-C16:0CoA) -> R total Coenzyme A | mitochondrion | - | - | -
RXN909 227 c | Dodecanoyl-CoA (n-C12:0CoA) -> R total Coenzyme A | cytosol | - | - | -
RXN909 231 c | Tetradecanoyl-CoA (n-C14:0CoA) -> R total Coenzyme A | cytosol | - | - | -
RXN909 231 m | Tetradecanoyl-CoA (n-C14:0CoA) -> R total Coenzyme A | mitochondrion | - | - | -
RXN909 228 c | Octanoyl-CoA (n-C8:0CoA) -> R total Coenzyme A | cytosol | - | - | -
RXN909 228 m | Octanoyl-CoA (n-C8:0CoA) -> R total Coenzyme A | mitochondrion | - | - | -